EMBL GEMs Fervidobacterium thailandensis FC2004: Membrane Metabolism
Organism: Fervidobacterium thailandensis FC2004
9 reactions.
The model file names no subsystems; reactions are grouped by the subsystem or pathway that their identifiers have in BiGG, VMH, KEGG or MetaCyc, so a group may be only a fragment of its pathway.

1. FASm220
   3 H+ + (S)-Methylmalonyl-CoA + 2 NADPH + Arachidic acid -> CO2 + CoA + H2O + 2 NADP+ + Methyl behenic acid  (cytosol)

2. FASm240
   3 H+ + (S)-Methylmalonyl-CoA + 2 NADPH + Methyl behenic acid -> CO2 + CoA + H2O + 2 NADP+ + Dimethyl lignoceric acid  (cytosol)

3. FASm260
   3 H+ + (S)-Methylmalonyl-CoA + 2 NADPH + Dimethyl lignoceric acid -> CO2 + CoA + H2O + 2 NADP+ + Tri-methyl hexacosanoate  (cytosol)

4. FASm280
   3 H+ + (S)-Methylmalonyl-CoA + 2 NADPH + Tri-methyl hexacosanoate -> CO2 + CoA + H2O + 2 NADP+ + Tetra-methyl octacosanoate  (cytosol)

5. PDIMAS
   2 H+ + 2 Tetra-methyl octacosanoate + Phthiocerol A -> 2 H2O + Phthiocerol dimycocerosate A (Mtb)  (cytosol)

6. PREPTHS
   14 H+ + 2 Malonyl-CoA + 2 (S)-Methylmalonyl-CoA + 10 NADPH + Eicosanoyl-ACP (n-C20:0) -> 2 CO2 + 4 CoA + 5 H2O + 10 NADP+ + Phthiocerol precursor bound ACP  (cytosol)

7. PREPHACPH
   H2O + Phthiocerol precursor bound ACP -> Acyl carrier protein + H+ + Phthiocerol precursor  (cytosol)

8. PHTHDLS
   H+ + Phthiocerol precursor -> CO2 + Phthiodolone  (cytosol)

9. PHTHS
   S-Adenosyl-L-methionine + NADPH + Phthiodolone -> S-Adenosyl-L-homocysteine + NADP+ + Phthiocerol A  (cytosol)